469616.30 (emmamglass/Bacterial_Pathogens_GENRE_Database): Terpenoid backbone biosynthesis
Organism: Fusobacterium mortiferum ATCC 9817
12 reactions and 12 genes.
The model file names no subsystems; reactions are grouped by the subsystem or pathway that their identifiers have in BiGG, VMH, KEGG or MetaCyc, so a group may be only a fragment of its pathway.
Gene identifiers with a prefix, such as fmo:C4N19_02570, appear to be sequence matches in KEGG and can belong to other species.

1. Cdp-Me Kinase, EC 2.7.1.148
   4--cytidine5-diphospho-2-C-methyl-D-erythritol + ATP <=> 2-phospho-4--cytidine5-diphospho-2-C-methyl-D-erythritol + ADP + H+  (cytosol)
   Genes: fmo:C4N19_02570

2. 2-C-methyl-D-erythritol 2,4-cyclodiphosphate synthase, EC 4.6.1.12
   2-C-methyl-D-erythritol2-4-cyclodiphosphate + CMP => 2-phospho-4--cytidine5-diphospho-2-C-methyl-D-erythritol  (cytosol)
   Genes: fmo:C4N19_03975

3. 1-Deoxy-D-xylulose-5-phosphate isomeroreductase, EC 1.1.1.267
   NADP + 2-C-methyl-D-erythritol4-phosphate <=> NADPH + H+ + 1-deoxy-D-xylulose5-phosphate  (cytosol)
   Genes: fmo:C4N19_01870

4. CAAX protease, EC 3.4.22.-, 3.4.24.84
   S-Farnesyl protein + H2O <=> Protein C-terminal S-farnesyl-L-cysteine + Peptide  (cytosol)
   Genes: pab:PAB0555

5. (E)-4-hydroxy-3-methylbut-2-en-1-yl-diphosphate:oxidized ferredoxin, EC 1.17.7.1
   2 H+ + 2-C-methyl-D-erythritol2-4-cyclodiphosphate + 2 Reducedferredoxin <=> H2O + 1-Hydroxy-2-methyl-2-butenyl 4-diphosphate + 2 Oxidizedferredoxin  (cytosol)
   Genes: fmo:C4N19_04510

6. (E)-4-hydroxy-3-methylbut-2-en-1-yl diphosphate reductase, EC 1.17.1.2
   1-Hydroxy-2-methyl-2-butenyl 4-diphosphate + NADH + H+ => H2O + NAD + DMAPP  (cytosol)
   Genes: piv:NCTC13079_00754 or fmo:C4N19_05125 or mtho:MOTHE_c13140

7. (2E,6E)-farnesyl diphosphate synthetase, EC 2.5.1.1
   Isopentenyldiphosphate + DMAPP => PPi + H+ + Geranyldiphosphate  (cytosol)
   Genes: fmo:C4N19_05040

8. (2E,6E)-farnesyl diphosphate synthase, EC 2.5.1.10
   Geranyldiphosphate + Isopentenyldiphosphate => PPi + H+ + Farnesyldiphosphate  (cytosol)
   Genes: fmo:C4N19_05040

9. Heppp Synthase, EC 2.5.1.30
   Farnesyldiphosphate + 4 Isopentenyldiphosphate => all-trans-Heptaprenyl diphosphate + 4 PPi + 4 H+  (cytosol)
   Genes: sth:STH903 or fmo:C4N19_01500

10. Trans,Trans-Farnesyl-Diphosphate:Isopentenyl-Diphosphate Farnesyltranstransferase, EC 2.5.1.29
   Isopentenyldiphosphate + Farnesyldiphosphate => Geranylgeranyl diphosphate + PPi + H+  (cytosol)
   Genes: fmo:C4N19_05040

11. (E)-4-hydroxy-3-methylbut-2-en-1-yl diphosphate reductase, EC 1.17.1.2
   NADPH + H+ + 1-Hydroxy-2-methyl-2-butenyl 4-diphosphate => Isopentenyldiphosphate + H2O + NADP  (cytosol)
   Genes: piv:NCTC13079_00754 or fmo:C4N19_05125 or mtho:MOTHE_c13140

12. Di-Trans,Poly-Cis-Decaprenyl-Diphosphate:Isopentenyl-Diphosphate, EC 2.5.1.31
   trans,trans,cis-Geranylgeranyl diphosphate + 7 Isopentenyldiphosphate => 7 PPi + 7 H+ + Bactoprenyl diphosphate  (cytosol)
   Genes: fmo:C4N19_01880

Genes: piv:NCTC13079_00754, fmo:C4N19_05125, mtho:MOTHE_c13140, fmo:C4N19_02570, fmo:C4N19_03975, sth:STH903, fmo:C4N19_01500, fmo:C4N19_01870, pab:PAB0555, fmo:C4N19_05040, fmo:C4N19_01880, fmo:C4N19_04510